One subsystem of SRR9274967.asm1 (Gibbons-Lab/2021_microbiome_course_data), a genome-scale metabolic model of an organism or community that the file does not name: 7 reactions and 4 genes.
The model file names no subsystems; reactions are grouped by the subsystem or pathway that their identifiers have in BiGG, VMH, KEGG or MetaCyc, so a group may be only a fragment of its pathway.

- Cellobiose [extracellular space] + H+ [extracellular space] => Cellobiose [cytosol] + H+ [cytosol]. CELBt2, encoded by k141_57_51.
- Beta D-Galactose [extracellular space] + H+ [extracellular space] => Beta D-Galactose [cytosol] + H+ [cytosol]. GALt2_3, encoded by k141_57_51.
- Alpha D-glucose [extracellular space] + H+ [extracellular space] => Alpha D-glucose [cytosol] + H+ [cytosol]. GLCAt2, encoded by k141_57_51.
- H+ [extracellular space] + L-Malate [cytosol] => H+ [cytosol] + L-Malate [extracellular space]. MALt3r, encoded by k141_37_120.
- H+ [extracellular space] + Sodium [extracellular space] => H+ [cytosol] + Sodium [cytosol]. NAt6, encoded by k141_2_81.
- H+ [extracellular space] + D-Sorbitol [extracellular space] => H+ [cytosol] + D-Sorbitol [cytosol]. D sorbitol transport in via proton symport, encoded by k141_57_51. MetaNetX MNXR104291.
- Uracil [extracellular space] + Xanthine [extracellular space] => Uracil [cytosol] + Xanthine [cytosol]. XANt3, encoded by k141_39_54.

Subsystem: Secondary transporters